Caprolactam degradation in Bacillus subtilis (strain 168)
Subsystem of Path2Models BMID000000141836, a genome-scale metabolic model of Bacillus subtilis (strain 168). It holds 1 reaction and 1 gene.
The model assigns no subsystems; reactions are grouped by the KEGG pathway of their KEGG reaction, so a group may be only a fragment of its pathway. Arrows are two-way because the pipeline did not curate directions.

reaction | equation | compartment | EC | gene rule | PMID
MNXR60328_i: (S)-3-hydroxyacyl-CoA:NAD+ oxidoreductase | H(+) + NADH(2-) + 3-oxoadipyl-CoA(5-) <-> 3-hydroxyadipyl-CoA + NAD(+) | intracellular | 1.1.1.157, 1.1.1.35 | mmgB [BSU24160] | -